genericHuman (SysBioChalmers/LiverCellMetabolismSimulation): Pentose and glucuronate interconversions
Organism: Homo sapiens
16 reactions and 12 genes.

- D-xylose + H+ + NADPH ⇌ NADP+ + xylitol in the cytosol. HMR_4592 (EC 1.1.1.21), encoded by AKR1B1 or AKR1B10.
- NAD+ + xylitol → H+ + L-xylulose + NADH in the cytosol. HMR_4591 (EC 1.1.1.15), encoded by PECR or MECR.
- H+ + L-xylulose + NADPH → NADP+ + xylitol in the cytosol. HMR_4590 (EC 1.1.1.10), encoded by DCXR.
- NAD+ + xylitol → D-xylulose + H+ + NADH in the cytosol. HMR_4593 (EC 1.1.1.9), no gene assigned.
- ADP + D-xylulose-5-phosphate ⇌ ATP + D-xylulose in the cytosol. HMR_4595 (EC 2.7.1.17), encoded by XYLB.
- H+ + L-xylulose + NADH ⇌ L-arabitol + NAD+ in the cytosol. HMR_8342, no gene assigned.
- 3-dehydro-L-gulonate ⇌ CO2 + L-xylulose in the cytosol. HMR_8353, no gene assigned.
- D-xylose + NADP+ → D-xylonolactone + H+ + NADPH in the cytosol. HMR_4594 (EC 1.1.1.179), encoded by DHDH.
- H+ + L-arabinose + NADPH → L-arabitol + NADP+ in the cytosol. HMR_8341 (EC 1.1.1.21, 1.1.1.2), encoded by AKR7A2 or AKR1B1 or AKR1A1.
- glucuronate + H+ + NADPH → L-gulonate + NADP+ in the endoplasmic reticulum. HMR_8344, no gene assigned.
- 3-dehydro-L-gulonate + H+ + NADH ⇌ L-gulonate + NAD+ in the cytosol. HMR_8352, no gene assigned.
- ATP + D-ribulose → ADP + ribulose-5-phosphate in the cytosol. HMR_8726, encoded by RBKS.
- H2O + UDP-glucuronate → D-glucuronate 1-phosphate + UMP in the cytosol. HMR_8727 (EC 2.4.1.117), encoded by ALG5.
- D-glucuronate 1-phosphate + H2O → glucuronate + Pi in the cytosol. HMR_8728, no gene assigned.
- glucuronate + H+ + NADPH → L-gulonate + NADP+ in the cytosol. HMR_6537 (EC 1.1.1.2), encoded by AKR1A1.
- H2O + UDP-glucuronate → glucuronate + UDP in the cytosol. HMR_8729 (EC 4.1.1.35), encoded by UXS1.